1263095.0 (lanl/friendlyNets): Glycolysis / Gluconeogenesis
Organism: Paraprevotella clara CAG:116
12 reactions and 15 genes.
The model file names no subsystems; reactions are grouped by the subsystem or pathway that their identifiers have in BiGG, VMH, KEGG or MetaCyc, so a group may be only a fragment of its pathway.

- Oxaloacetate + ATP -> CO2 + Phosphoenolpyruvate + ADP in the cytosol. ATP:oxaloacetate carboxy-lyase (transphosphorylating;phosphoenolpyruvate-forming) (EC 4.1.1.49), encoded by CCZ03438.1.
- 2-Phospho-D-glycerate <-> H2O + Phosphoenolpyruvate in the cytosol. 2-phospho-D-glycerate hydro-lyase (phosphoenolpyruvate-forming) (EC 4.2.1.11), encoded by CCZ01259.1.
- ATP + Pyruvate -> ADP + Phosphoenolpyruvate + H+ in the cytosol. ATP:pyruvate 2-O-phosphotransferase (EC 2.7.1.40), encoded by CCZ03229.1.
- NAD + Phosphate + Glyceraldehyde3-phosphate <-> 1,3-Bisphospho-D-glycerate + NADH + H+ in the cytosol. D-Glyceraldehyde-3-phosphate:NAD+ oxidoreductase(phosphorylating) (EC 1.2.1.12, 1.2.1.59), encoded by CCZ02112.1.
- 3-Phosphoglycerate + ATP <-> ADP + 1,3-Bisphospho-D-glycerate in the cytosol. ATP:3-phospho-D-glycerate 1-phosphotransferase (EC 2.7.2.3), encoded by CCZ02926.1.
- beta-D-Glucose 6-phosphate <-> D-fructose-6-phosphate in the cytosol. beta-D-Glucose 6-phosphate ketol-isomerase (EC 5.3.1.9), encoded by CCZ01234.1.
- Glyceraldehyde3-phosphate <-> Glycerone-phosphate in the cytosol. D-glyceraldehyde-3-phosphate aldose-ketose-isomerase (EC 5.3.1.1), encoded by CCZ00718.1.
- 2-Phospho-D-glycerate <-> 3-Phosphoglycerate in the cytosol. 2-Phospho-D-glycerate 2,3-phosphomutase (EC 5.4.2.1, 5.4.2.11, 5.4.2.12), encoded by CCZ02244.1.
- Pyruvate + TPP + H+ -> 2-Hydroxyethyl-ThPP + CO2 in the cytosol. pyruvate:thiamin diphosphate acetaldehydetransferase (decarboxylating) (EC 1.2.4.1, 2.2.1.6, 4.1.1.1), encoded by CCZ03005.1 and CCZ03006.1.
- ATP + CoA + Acetate -> PPi + AMP + Acetyl-CoA + H+ in the cytosol. Acetate:CoA ligase (AMP-forming) (EC 6.2.1.1), encoded by CCZ01435.1.
- Glucose-1-phosphate <-> D-glucose-6-phosphate in the cytosol. alpha-D-Glucose 1-phosphate 1,6-phosphomutase (EC 5.4.2.2, 5.4.2.5), encoded by CCZ00827.1.
- D-Glucose <-> beta-D-Glucose in the cytosol. D-glucose 1-epimerase (EC 5.1.3.3), encoded by CCZ02710.1 or CCZ01264.1 or CCZ02713.1.